Cardiolipin Biosynthesis CL(16:0/18:4(6Z,9Z,12Z,15Z)/22:5(7Z,10Z,13Z,16Z,19Z)/16:1(9Z)) (SMP0706345)

Organism: Rattus norvegicus
Category: Metabolite Pathway / Metabolic

Summary:
Cardiolipin (CL) is an important component of the inner mitochondrial membrane where it constitutes about 20% of the total lipid composition. It is essential for the optimal function of numerous enzymes that are involved in mitochondrial energy metabolism (Wikipedia). Cardiolipin biosynthesis occurs mainly in the mitochondria, but there also exists an alternative synthesis route for CDP-diacylglycerol that takes place in the endoplasmic reticulum. This second route may supplement this pathway. All membrane-localized enzymes are coloured dark green in the image. First, dihydroxyacetone phosphate (or glycerone phosphate) from glycolysis is used by the cytosolic enzyme glycerol-3-phosphate dehydrogenase [NAD(+)] to synthesize sn-glycerol 3-phosphate. Second, the mitochondrial outer membrane enzyme glycerol-3-phosphate acyltransferase esterifies an acyl-group to the sn-1 position of sn-glycerol 3-phosphate to form 1-acyl-sn-glycerol 3-phosphate (lysophosphatidic acid or LPA). Third, the enzyme 1-acyl-sn-glycerol-3-phosphate acyltransferase converts LPA into phosphatidic acid (PA or 1,2-diacyl-sn-glycerol 3-phosphate) by esterifying an acyl-group to the sn-2 position of the glycerol backbone. PA is then transferred to the inner mitochondrial membrane to continue cardiolipin synthesis. Fourth, magnesium-dependent phosphatidate cytidylyltransferase catalyzes the conversion of PA into CDP-diacylglycerol. Fifth, CDP-diacylglycerol--glycerol-3-phosphate 3-phosphatidyltransferase synthesizes phosphatidylglycerophosphate (PGP). Sixth, phosphatidylglycerophosphatase and protein-tyrosine phosphatase dephosphorylates PGP to form phosphatidylglycerol (PG). Last, cardiolipin synthase catalyzes the synthesis of cardiolipin by transferring a phosphatidyl group from a second CDP-diacylglycerol to PG. It requires a divalent metal cation cofactor.

References:
PMID 15057822, PMID 22673903, PMID 15489334, PMID 15632090